One subsystem of GCF_016027455.1 (allons42/eBiota), a genome-scale metabolic model of an organism or community that the file does not name: 193 reactions and 6 genes.
The model file names no subsystems; reactions are grouped by the subsystem or pathway that their identifiers have in BiGG, VMH, KEGG or MetaCyc, so a group may be only a fragment of its pathway.

- 2',3'-Cyclic AMP [extracellular space] <-> 2',3'-Cyclic AMP [periplasm]. 23cAMP transport via diffusion (extracellular to periplasm), encoded by WP_009914094.1.
- 2',3'-Cyclic CMP [extracellular space] <-> 2',3'-Cyclic CMP [periplasm]. 23cCMP transport via diffusion (extracellular to periplasm), encoded by WP_009914094.1.
- 2',3'-Cyclic GMP [extracellular space] <-> 2',3'-Cyclic GMP [periplasm]. 23cGMP transport via diffusion (extracellular to periplasm), encoded by WP_009914094.1.
- 2',3'-Cyclic UMP [extracellular space] <-> 2',3'-Cyclic UMP [periplasm]. 23cUMP transport via diffusion (extracellular to periplasm), encoded by WP_009914094.1.
- 3'-AMP [extracellular space] <-> 3'-AMP [periplasm]. 3AMP transport via diffusion (extracellular to periplasm), encoded by WP_009914094.1.
- 3'-cmp [extracellular space] <-> 3'-cmp [periplasm]. 3CMP transport via diffusion (extracellular to periplasm), encoded by WP_009914094.1.
- 3'-GMP [extracellular space] <-> 3'-GMP [periplasm]. 3GMP transport via diffusion (extracellular to periplasm), encoded by WP_009914094.1.
- 3 Hydroxyphenylacetic acid [extracellular space] <-> 3 Hydroxyphenylacetic acid [periplasm]. 3 hydroxyphenylacetic acid transport via diffusion extracellular to periplasm, encoded by WP_009913979.1 or WP_009914094.1.
- 3-Hydroxypropanoate [extracellular space] <-> 3-Hydroxypropanoate [periplasm]. 3-hydroxypropionate transport via diffusion (extracellular to periplasm), encoded by WP_009914094.1.
- L-alanine-D-glutamate-meso-2,6-diaminoheptanedioate [extracellular space] <-> L-alanine-D-glutamate-meso-2,6-diaminoheptanedioate [periplasm]. LalaDgluMdap (tripeptide) transport via diffusion (extracellular to periplasm), encoded by WP_009914094.1.
- 3'-UMP [extracellular space] <-> 3'-UMP [periplasm]. 3UMP transport via diffusion (extracellular to periplasm), encoded by WP_009914094.1.
- 4-Hydroxy-benzyl alcohol [extracellular space] <-> 4-Hydroxy-benzyl alcohol [periplasm]. 4-hydroxy-benzyl alcohol transport via diffusion (extracellular to periplasm), encoded by WP_006025427.1 or WP_006029393.1.
- 4-Hydroxyphenylacetaldehyde [extracellular space] <-> 4-Hydroxyphenylacetaldehyde [periplasm]. 4-hydroxyphenylacetaldehyde transport via diffusion (extracellular to periplasm), encoded by WP_009914094.1.
- L-alanine-D-glutamate-meso-2,6-diaminoheptanedioate-D-alanine [extracellular space] <-> L-alanine-D-glutamate-meso-2,6-diaminoheptanedioate-D-alanine [periplasm]. LalaDgluMdapDala (pentapeptide) transport via diffusion (extracellular to periplasm), encoded by WP_009914094.1.
- 4-Aminobutanoate [extracellular space] <-> 4-Aminobutanoate [periplasm]. 4-aminobutyrate transport via diffusion (extracellular to periplasm), encoded by WP_009914094.1.
- Acetaldehyde [extracellular space] <-> Acetaldehyde [periplasm]. Acetaldehyde transport via diffusion (extracellular to periplasm), encoded by WP_009914094.1.
- N-Acetyl-D-glucosamine [extracellular space] <-> N-Acetyl-D-glucosamine [periplasm]. N-Acetyl-D-glucosamine transport via diffusion (extracellular to periplasm), encoded by WP_009914094.1.
- N-Acetyl-D-mannosamine [extracellular space] <-> N-Acetyl-D-mannosamine [periplasm]. N-acetyl-D-mannosamine transport via diffusion (extracellular to periplasm), encoded by WP_009914094.1.
- N-Acetylmuramate [extracellular space] -> N-Acetylmuramate [periplasm]. N-acetylmuramate transport via diffusion (extracellular to periplasm), encoded by WP_009914094.1.
- O-Acetyl-L-serine [extracellular space] <-> O-Acetyl-L-serine [periplasm]. O-Acetyl-L-serine transport via diffusion (extracellular to periplasm), encoded by WP_009914094.1.
- Acetate [extracellular space] <-> Acetate [periplasm]. Acetate transport via diffusion (extracellular to periplasm), encoded by WP_006025427.1 or WP_006029393.1 or WP_009914094.1.
- Adenine [extracellular space] <-> Adenine [periplasm]. Adenine transport via diffusion (extracellular to periplasm), encoded by WP_009914094.1.
- Agmatine [extracellular space] <-> Agmatine [periplasm]. Agmatine transport via diffusion (extracellular to periplasm), encoded by WP_009914094.1.
- 2-Oxoglutarate [extracellular space] <-> 2-Oxoglutarate [periplasm]. Alpha-ketoglutarate transport via diffusion (extracellular to periplasm), encoded by WP_009914094.1.
- D-Alanyl-D-alanine [extracellular space] <-> D-Alanyl-D-alanine [periplasm]. D-alanyl-D-alanine (DalaDala) transport via diffusion (extracellular to periplasm), encoded by WP_009914094.1.
- L-Alanine [extracellular space] <-> L-Alanine [periplasm]. L-alanine transport via diffusion (extracellular to periplasm), encoded by WP_009914094.1.
- Allantoin [extracellular space] <-> Allantoin [periplasm]. Allantoin transport via diffusion (extracellular to periplasm), encoded by WP_009914094.1.
- N-Acetyl-D-glucosamine(anhydrous)N-Acetylmuramic acid [extracellular space] <-> N-Acetyl-D-glucosamine(anhydrous)N-Acetylmuramic acid [periplasm]. GlcNAc-anhMurNAc transport via diffusion (extracellular to periplasm), encoded by WP_009914094.1.
- L-Arabinose [extracellular space] <-> L-Arabinose [periplasm]. L-arabinose transport via diffusion (extracellular to periplasm), encoded by WP_009914094.1.
- L-Arginine [extracellular space] <-> L-Arginine [periplasm]. L-arginine transport via diffusion (extracellular to periplasm), encoded by WP_009914094.1.
- L-Asparagine [extracellular space] <-> L-Asparagine [periplasm]. L-asparagine transport via diffusion (extracellular to periplasm), encoded by WP_009914094.1.
- Arsenite [extracellular space] <-> Arsenite [periplasm]. Arsenite transport via diffusion (extracellular to periplasm), encoded by WP_009914094.1.
- L-Aspartate [extracellular space] <-> L-Aspartate [periplasm]. L-aspartate transport via diffusion (extracellular to periplasm), encoded by WP_009914094.1.
- Butanesulfonate [extracellular space] <-> Butanesulfonate [periplasm]. Butanesulfonate transport via diffusion (extracellular to periplasm), encoded by WP_006025427.1 or WP_006029393.1 or WP_009914094.1.
- Butyrate (n-C4:0) [extracellular space] <-> Butyrate (n-C4:0) [periplasm]. Butyrate transport via diffusion (extracellular to periplasm), encoded by WP_006025427.1 or WP_006029393.1 or WP_009914094.1.
- Calcium [extracellular space] <-> Calcium [periplasm]. Calcium (Ca+2) transport via diffusion (extracellular to periplasm) (EC 3.6.3.8), encoded by WP_006025427.1 or WP_006029393.1 or WP_009914094.1.
- Cadmium [extracellular space] <-> Cadmium [periplasm]. Cadmium (Cd+2) transport via diffusion (extracellular to periplasm), encoded by WP_006025427.1 or WP_006029393.1 or WP_009914094.1.
- Cys-Gly [extracellular space] <-> Cys-Gly [periplasm]. L-Cysteinylglycine transport via diffusion (extracellular to periplasm), encoded by WP_009914094.1.
- Choline [extracellular space] <-> Choline [periplasm]. Choline transport via diffusion (extracellular to periplasm), encoded by WP_009914094.1.
- N,N'-diacetylchitobiose [extracellular space] <-> N,N'-diacetylchitobiose [periplasm]. Chitobiose transport via diffusion (extracellular to periplasm), encoded by WP_009914094.1.
- Citrate [extracellular space] <-> Citrate [periplasm]. Citrate transport via diffusion (extracellular to periplasm), encoded by WP_009914094.1.
- Cellobiose [extracellular space] <-> Cellobiose [periplasm]. Cellobiose transport transport via diffusion extracellular to periplasm, encoded by WP_009913979.1 or WP_009914094.1.
- Cellobiose [periplasm] -> Cellobiose [cytosol]. Cellobiose transport via permease, no gene assigned.
- Chloride [extracellular space] <-> Chloride [periplasm]. Chloride (Cl-1) transport via diffusion (extracellular to periplasm), encoded by WP_006025427.1 or WP_006029393.1 or WP_009914094.1.
- Chloramphenicol [extracellular space] <-> Chloramphenicol [periplasm]. Chloramphenicol transport via diffusion (extracellular to periplasm), encoded by WP_009914094.1.
- CO2 [extracellular space] <-> CO2 [periplasm]. CO2 transport via diffusion (extracellular to periplasm), encoded by WP_006025427.1 or WP_006029393.1 or WP_009914094.1.
- Co2+ [extracellular space] <-> Co2+ [periplasm]. Cobalt (Co+2) transport via diffusion (extracellular to periplasm), encoded by WP_006025427.1 or WP_006029393.1 or WP_009914094.1.
- L-Carnitine [extracellular space] <-> L-Carnitine [periplasm]. L-carnitine transport via diffusion (extracellular to periplasm), encoded by WP_009914094.1.
- Cytosine [extracellular space] <-> Cytosine [periplasm]. Cytosine transport via diffusion (extracellular to periplasm), encoded by WP_009914094.1.
- Cu2+ [extracellular space] <-> Cu2+ [periplasm]. Copper (Cu+2) transport via diffusion (extracellular to periplasm), encoded by WP_006025427.1 or WP_006029393.1 or WP_009914094.1.
- Cu+ [extracellular space] <-> Cu+ [periplasm]. Copper (Cu+1) transport via diffusion (extracellular to periplasm), encoded by WP_006025427.1 or WP_006029393.1 or WP_009914094.1.
- Cyanate [extracellular space] <-> Cyanate [periplasm]. Cyanate transport via diffusion (extracellular to periplasm), encoded by WP_009914094.1.
- D-Cysteine [extracellular space] <-> D-Cysteine [periplasm]. D-cysteine transport via diffusion (extracellular to periplasm), encoded by WP_009914094.1.
- L-Cysteine [extracellular space] <-> L-Cysteine [periplasm]. L-cysteine transport via diffusion (extracellular to periplasm), encoded by WP_009914094.1.
- Cytidine [extracellular space] <-> Cytidine [periplasm]. Cytidine transport via diffusion (extracellular to periplasm), encoded by WP_009914094.1.
- D-Alanine [extracellular space] <-> D-Alanine [periplasm]. D-Alanine transport via diffusion (extracellular to periplasm), encoded by WP_009914094.1.
- DAMP [extracellular space] <-> DAMP [periplasm]. DAMP transport via diffusion (extracellular to periplasm), encoded by WP_009914094.1.
- 1,5-Diaminopentane [extracellular space] <-> 1,5-Diaminopentane [periplasm]. 1,5-Diaminopentane transport via diffusion (extracellular to periplasm), encoded by WP_009914094.1.
- D Arabinose [extracellular space] <-> D Arabinose [periplasm]. D-arabinose transport via diffusion (extracellular to periplasm), encoded by WP_009913979.1 or WP_009914094.1.
- Decanoate (n-C10:0) [extracellular space] <-> Decanoate (n-C10:0) [periplasm]. Decanoate transport via diffusion (extracellular to periplasm), encoded by WP_009914094.1.
- DCMP [extracellular space] <-> DCMP [periplasm]. DCMP transport via diffusion (extracellular to periplasm), encoded by WP_009914094.1.
- 2-Dehydro-3-deoxy-D-gluconate [extracellular space] <-> 2-Dehydro-3-deoxy-D-gluconate [periplasm]. 2-dehydro-3-deoxy-D-gluconate transport via diffusion (extracellular to periplasm), encoded by WP_009914094.1.
- D-Lactate [extracellular space] <-> D-Lactate [periplasm]. D-lactate transport via diffusion (extracellular to periplasm), encoded by WP_009914094.1.
- Dimethyl sulfoxide [extracellular space] <-> Dimethyl sulfoxide [periplasm]. Dimethyl sulfoxide transport via diffusion (extracellular to periplasm), encoded by WP_009914094.1.
- Dimethyl sulfide [extracellular space] <-> Dimethyl sulfide [periplasm]. Dimethyl sulfide transport via diffusion (extracellular to periplasm), encoded by WP_009914094.1.
- Doxorubicin [extracellular space] <-> Doxorubicin [periplasm]. Doxorubicin transport via diffusion (extracellular to periplasm), encoded by WP_009914094.1.
- DUMP [extracellular space] <-> DUMP [periplasm]. DUMP transport via diffusion (extracellular to periplasm), encoded by WP_009914094.1.
- Ethanesulfonate [extracellular space] <-> Ethanesulfonate [periplasm]. Ethanesulfonate transport via diffusion (extracellular to periplasm), encoded by WP_006025427.1 or WP_006029393.1 or WP_009914094.1.
- Ethanol [extracellular space] <-> Ethanol [periplasm]. Ethanol transport via diffusion (extracellular to periplasm), encoded by WP_006025427.1 or WP_006029393.1 or WP_009914094.1.
- Formaldehyde [extracellular space] <-> Formaldehyde [periplasm]. Formaldehyde transport via diffusion (extracellular to periplasm), encoded by WP_009914094.1.
- Fe2+ [extracellular space] <-> Fe2+ [periplasm]. Iron (II) transport via diffusion (extracellular to periplasm), encoded by WP_006025427.1 or WP_006029393.1 or WP_009914094.1.
- Fe3+ [extracellular space] <-> Fe3+ [periplasm]. Iron (III) transport via diffusion (extracellular to periplasm), encoded by WP_006025427.1 or WP_006029393.1 or WP_009914094.1.
- Formate [extracellular space] <-> Formate [periplasm]. Formate transport via diffusion (extracellular to periplasm), encoded by WP_006025427.1 or WP_006029393.1 or WP_009914094.1.
- D-Fructose [extracellular space] <-> D-Fructose [periplasm]. D-fructose transport via diffusion (extracellular to periplasm), encoded by WP_009914094.1.
- Fumarate [extracellular space] <-> Fumarate [periplasm]. Fumarate transport via diffusion (extracellular to periplasm), encoded by WP_009914094.1.
- Fusidic acid [extracellular space] <-> Fusidic acid [periplasm]. Fusidic acid transport via diffusion (extracellular to periplasm), encoded by WP_009914094.1.
- Sn-Glycero-3-phosphocholine [extracellular space] <-> Sn-Glycero-3-phosphocholine [periplasm]. Glycero-3-phosphocholine transport via diffusion (extracellular to periplasm), encoded by WP_009914094.1.
- Sn-Glycero-3-phosphoethanolamine [extracellular space] <-> Sn-Glycero-3-phosphoethanolamine [periplasm]. Glycero-3-phosphoethanolamine transport via diffusion (extracellular to periplasm), encoded by WP_009914094.1.
- Glycerophosphoglycerol [extracellular space] <-> Glycerophosphoglycerol [periplasm]. Glycerophoglycerol transport via diffusion (extracellular to periplasm), encoded by WP_009914094.1.
- Sn-Glycero-3-phospho-1-inositol [extracellular space] <-> Sn-Glycero-3-phospho-1-inositol [periplasm]. Glycero-3-phospho-1-inositol transport via diffusion (extracellular to periplasm), encoded by WP_009914094.1.
- Glycerophosphoserine [extracellular space] <-> Glycerophosphoserine [periplasm]. Glycerophosphserine transport via diffusion (extracellular to periplasm), encoded by WP_009914094.1.
- Beta D-Galactose [extracellular space] <-> Beta D-Galactose [periplasm]. Beta D-galactose transport via diffusion (extracellular to periplasm), encoded by WP_009914094.1.
- D-Galactonate [extracellular space] <-> D-Galactonate [periplasm]. D-galactonate transport via diffusion (extracellular to periplasm), encoded by WP_009914094.1.
- D-Galactarate [extracellular space] <-> D-Galactarate [periplasm]. D-galactarte transport via diffusion (extracellular to periplasm), encoded by WP_009914094.1.
- D-Galactose [extracellular space] <-> D-Galactose [periplasm]. D-galactose transport via diffusion (extracellular to periplasm), encoded by WP_009914094.1.
- Galactitol [extracellular space] <-> Galactitol [periplasm]. Galactitol transport via diffusion (extracellular to periplasm), encoded by WP_009914094.1.
- D-Galacturonate [extracellular space] <-> D-Galacturonate [periplasm]. D-galacturonate transport via diffusion (extracellular to periplasm), encoded by WP_006025427.1 or WP_006029393.1 or WP_009914094.1.
- D-Glucosamine [extracellular space] <-> D-Glucosamine [periplasm]. D-glucosamine transport via diffusion (extracellular to periplasm), encoded by WP_009914094.1.
- D-Gluconate [extracellular space] <-> D-Gluconate [periplasm]. D-gluconate transport via diffusion (extracellular to periplasm), encoded by WP_009914094.1.
- D-Glucarate [extracellular space] <-> D-Glucarate [periplasm]. D-glucarate transport via diffusion (extracellular to periplasm), encoded by WP_009914094.1.
- D-Glucose [extracellular space] <-> D-Glucose [periplasm]. Glucose transport via diffusion (extracellular to periplasm), encoded by WP_009914094.1.
- D-Glucuronate [extracellular space] <-> D-Glucuronate [periplasm]. D-glucuronat transport via diffusion (extracellular to periplasm), encoded by WP_006025427.1 or WP_006029393.1 or WP_009914094.1.
- L-Glutamine [extracellular space] <-> L-Glutamine [periplasm]. L-glutamine transport via diffusion (extracellular to periplasm), encoded by WP_009914094.1.
- L-Glutamate [extracellular space] <-> L-Glutamate [periplasm]. L-glutamate transport via diffusion (extracellular to periplasm), encoded by WP_009914094.1 or WP_043283212.1.
- Glycine betaine [extracellular space] <-> Glycine betaine [periplasm]. Glycine betaine transport via diffusion (extracellular to periplasm), encoded by WP_009914094.1.
- Glycerol 2-phosphate [extracellular space] <-> Glycerol 2-phosphate [periplasm]. Glycerol-2-phosphate transport via diffusion (extracellular to periplasm), encoded by WP_009914094.1.
- Glycerol 3-phosphate [extracellular space] <-> Glycerol 3-phosphate [periplasm]. Glycerol-3-phosphate transport via diffusion (extracellular to periplasm), encoded by WP_009914094.1.
- (R)-Glycerate [extracellular space] <-> (R)-Glycerate [periplasm]. D-glycerate transport via diffusion (extracellular to periplasm), encoded by WP_009914094.1.
- Glycolate [extracellular space] <-> Glycolate [periplasm]. Glycolate transport via diffusion (extracellular to periplasm), encoded by WP_009914094.1.
- Glycerol [extracellular space] <-> Glycerol [periplasm]. Glycerol transport via diffusion (extracellular to periplasm), encoded by WP_006025427.1 or WP_006029393.1 or WP_009914094.1.
- Glycine [extracellular space] <-> Glycine [periplasm]. Glycine transport via diffusion (extracellular to periplasm), encoded by WP_009914094.1 or WP_043283212.1.
- Guanosine [extracellular space] <-> Guanosine [periplasm]. Guanosine transport via diffusion (extracellular to periplasm), encoded by WP_009914094.1.
- Reduced glutathione [extracellular space] <-> Reduced glutathione [periplasm]. Glutathione transport via diffusion (extracellular to periplasm), encoded by WP_009914094.1.
- Hydrogen peroxide [extracellular space] <-> Hydrogen peroxide [periplasm]. Hydrogen peroxide transport via diffusion (external), encoded by WP_009914094.1.
- H2O [extracellular space] <-> H2O [periplasm]. H2O transport via diffusion (extracellular to periplasm), encoded by WP_006025427.1 or WP_006025709.1 or WP_006029393.1 or WP_009914094.1 (can also be spontaneous).
- Hydrogen sulfide [extracellular space] <-> Hydrogen sulfide [periplasm]. H2s transport via diffusion (extracellular to periplasm), encoded by WP_009914094.1.
- H2 [extracellular space] <-> H2 [periplasm]. Hydrogen transport via diffusion (extracellular to periplasm), encoded by WP_006025427.1 or WP_006029393.1 or WP_009914094.1.
- 3-hydroxycinnamic acid [extracellular space] <-> 3-hydroxycinnamic acid [periplasm]. 3-hydroxycinnamic acid transport via diffusion (extracellular to periplasm), encoded by WP_009914094.1.
- L-Histidine [extracellular space] <-> L-Histidine [periplasm]. L-histidine transport via diffusion (extracellular to periplasm), encoded by WP_009914094.1.
- L-Homoserine [extracellular space] <-> L-Homoserine [periplasm]. L-homoserine transport via diffusion (extracellular to periplasm), encoded by WP_009914094.1.
- 3-(3-hydroxy-phenyl)propionate [extracellular space] <-> 3-(3-hydroxy-phenyl)propionate [periplasm]. 3-(3-hydroxyphenyl)propionate transport via diffusion (extracellular to periplasm), encoded by WP_009914094.1.
- H+ [extracellular space] <-> H+ [periplasm]. Proton transport via diffusion (extracellular to periplasm), encoded by WP_006025427.1 or WP_006029393.1 or WP_009914094.1.
- Hexanoate (n-C6:0) [extracellular space] <-> Hexanoate (n-C6:0) [periplasm]. Hexanoate transport via diffusion (extracellular to periplasm), encoded by WP_009914094.1.
- Hypoxanthine [extracellular space] <-> Hypoxanthine [periplasm]. Hypoxanthine transport via diffusion (extracellular to periplasm), encoded by WP_006025427.1 or WP_006029393.1 or WP_009914094.1.
- Isocitrate [extracellular space] <-> Isocitrate [periplasm]. Citrate transport via diffusion extracellular to periplasm, no gene assigned.
- L-Isoleucine [extracellular space] <-> L-Isoleucine [periplasm]. L-isoleucine transport via diffusion (extracellular to periplasm), encoded by WP_006025427.1 or WP_006029393.1 or WP_009914094.1.
- Indole [extracellular space] <-> Indole [periplasm]. Indole transport via diffusion (extracellular to periplasm), encoded by WP_009914094.1.
- Myo-Inositol [extracellular space] <-> Myo-Inositol [periplasm]. Inositol transport via diffusion (extracellular to periplasm), encoded by WP_009914094.1.
- Isethionic acid [extracellular space] <-> Isethionic acid [periplasm]. Isethionate transport via diffusion (extracellular to periplasm), encoded by WP_006025427.1 or WP_006029393.1 or WP_009914094.1.
- Potassium [extracellular space] <-> Potassium [periplasm]. Potassium transport via diffusion (extracellular to periplasm), encoded by WP_006025427.1 or WP_006029393.1 or WP_009914094.1.
- L-alanine-D-glutamate [extracellular space] <-> L-alanine-D-glutamate [periplasm]. L-alanyl-D-glutamate transport via diffusion (extracellular to periplasm), encoded by WP_009914094.1.
- L-alanine-L-glutamate [extracellular space] <-> L-alanine-L-glutamate [periplasm]. L-alanyl-L-glutamate transport via diffusion (extracellular to periplasm), encoded by WP_009914094.1.
- Lactose [extracellular space] <-> Lactose [periplasm]. Lactose transport via diffusion (extracellular to periplasm), encoded by WP_009914094.1.
- L-Leucine [extracellular space] <-> L-Leucine [periplasm]. L-leucine transport via diffusion (extracellular to periplasm), encoded by WP_006025427.1 or WP_006029393.1 or WP_009914094.1.
- L-Lactate [extracellular space] <-> L-Lactate [periplasm]. L-lactate transport via diffusion (extracellular to periplasm), encoded by WP_009914094.1.
- L-Lysine [extracellular space] <-> L-Lysine [periplasm]. L-lysine transport via diffusion (extracellular to periplasm), encoded by WP_006025427.1 or WP_006029393.1 or WP_009914094.1.
- D-Malate [extracellular space] <-> D-Malate [periplasm]. D-Malate transport via diffusion (extracellular to periplasm), encoded by WP_009914094.1.
- L-Malate [extracellular space] <-> L-Malate [periplasm]. Malate transport via diffusion (extracellular to periplasm), encoded by WP_009914094.1.
- D-Mannose [extracellular space] <-> D-Mannose [periplasm]. D-mannose transport via diffusion (extracellular to periplasm), encoded by WP_009914094.1.
- Melibiose [extracellular space] <-> Melibiose [periplasm]. Melibiose transport via diffusion (extracellular to periplasm), encoded by WP_009914094.1.
- Methanol [extracellular space] <-> Methanol [periplasm]. Methanol transport via diffusion (extracellular to periplasm), encoded by WP_006025427.1 or WP_006029393.1 or WP_009914094.1.
- L-Methionine [extracellular space] <-> L-Methionine [periplasm]. L-methionine transport via diffusion (extracellular to periplasm), encoded by WP_009914094.1.
- Magnesium [extracellular space] <-> Magnesium [periplasm]. Magnesium (Mg+2) transport via diffusion (extracellular to periplasm), encoded by WP_006025427.1 or WP_006029393.1 or WP_009914094.1.
- Minocycline [extracellular space] <-> Minocycline [periplasm]. Minocycline transport via diffusion (extracellular to periplasm), encoded by WP_009914094.1.
- D-Mannitol [extracellular space] <-> D-Mannitol [periplasm]. Mannitol transport via diffusion (extracellular to periplasm), encoded by WP_009914094.1.
- Mn2+ [extracellular space] <-> Mn2+ [periplasm]. Manganese (Mn+2) transport via diffusion (extracellular to periplasm), encoded by WP_006025427.1 or WP_006029393.1 or WP_009914094.1.
- Molybdate [extracellular space] <-> Molybdate [periplasm]. Molybdate transport via diffusion (extracellular to periplasm), encoded by WP_006025427.1 or WP_006029393.1 or WP_009914094.1.
- Methanesulfonate [extracellular space] <-> Methanesulfonate [periplasm]. Methanesulfonate transport via diffusion (extracellular to periplasm), encoded by WP_006025427.1 or WP_006029393.1 or WP_009914094.1.
- Nitrous oxide [extracellular space] <-> Nitrous oxide [periplasm]. Nitrious oxide transport via diffusion (extracellular to periplasm), encoded by WP_009914094.1.
- Nicotinate [extracellular space] <-> Nicotinate [periplasm]. Nicotinic acid transport via diffusion (extracellular to periplasm), encoded by WP_009914094.1.
- Sodium [extracellular space] <-> Sodium [periplasm]. Sodium transport via diffusion (extracellular to periplasm), encoded by WP_006025427.1 or WP_006029393.1 or WP_009914094.1.
- Ammonium [extracellular space] <-> Ammonium [periplasm]. Ammonia transport via diffusion (extracellular to periplasm), encoded by WP_006025427.1 or WP_006029393.1 or WP_009914094.1 (can also be spontaneous).
- Nickel [extracellular space] <-> Nickel [periplasm]. Nickel transport via diffusion (extracellular to periplasm), encoded by WP_006025427.1 or WP_006029393.1 or WP_009914094.1.
- NMN [extracellular space] <-> NMN [periplasm]. NMN transport via diffusion (extracellular to periplasm), encoded by WP_009914094.1.
- Nitrite [extracellular space] <-> Nitrite [periplasm]. Nitrite transport via diffusion (extracellular to periplasm), encoded by WP_006025427.1 or WP_006029393.1 or WP_009914094.1.
- Nitrate [extracellular space] <-> Nitrate [periplasm]. Nitrate transport via diffusion (extracellular to periplasm), encoded by WP_006025427.1 or WP_006029393.1 or WP_009914094.1.
- Nitric oxide [extracellular space] <-> Nitric oxide [periplasm]. Nitric oxide transport via diffusion (extracellular to periplasm), encoded by WP_009914094.1.
- O2 [extracellular space] <-> O2 [periplasm]. Oxygen transport via diffusion (extracellular to periplasm), encoded by WP_009914094.1.
- Oxaloacetate [extracellular space] <-> Oxaloacetate [periplasm]. Oxaloacetate transport via diffusion extracellular to periplasm (EC 5.3.2.2), no gene assigned.
- Octanoate (n-C8:0) [extracellular space] <-> Octanoate (n-C8:0) [periplasm]. Octanoate transport via diffusion (extracellular to periplasm), encoded by WP_009914094.1.
- Ornithine [extracellular space] <-> Ornithine [periplasm]. Ornithine transport via diffusion (extracellular to periplasm), encoded by WP_009914094.1.
- Orotate [extracellular space] <-> Orotate [periplasm]. Orotate transport via diffusion (extracellular to periplasm), encoded by WP_009914094.1.
- Phenylacetaldehyde [extracellular space] <-> Phenylacetaldehyde [periplasm]. Phenethylacetaldehyde transport via diffusion (extracellular to periplasm), encoded by WP_009914094.1.
- L-Phenylalanine [extracellular space] <-> L-Phenylalanine [periplasm]. L-phenylalanine transport via diffusion (extracellular to periplasm), encoded by WP_009914094.1.
- Phosphate [extracellular space] <-> Phosphate [periplasm]. Phosphate transport via diffusion (extracellular to periplasm), encoded by WP_006025427.1 or WP_006029393.1 or WP_009914094.1.
- Propionate (n-C3:0) [extracellular space] <-> Propionate (n-C3:0) [periplasm]. Propionate transport via diffusion, encoded by WP_006025427.1 or WP_006029393.1 or WP_009914094.1.
- L-Prolinylglycine [extracellular space] <-> L-Prolinylglycine [periplasm]. L-Prolinylglycine transport via diffusion (extracellular to periplasm), encoded by WP_009914094.1.
- L-Proline [extracellular space] <-> L-Proline [periplasm]. L-proline transport via diffusion (extracellular to periplasm), encoded by WP_009914094.1.
- Putrescine [extracellular space] <-> Putrescine [periplasm]. Putrescine transport via diffusion (extracellular to periplasm), encoded by WP_009914094.1.
- Pyridoxamine [extracellular space] <-> Pyridoxamine [periplasm]. Pyridoxamine transport via diffusion (extracellular), encoded by WP_009914094.1.
- Pyruvate [extracellular space] <-> Pyruvate [periplasm]. Pyruvate transport via diffusion (extracellular to periplasm), encoded by WP_006025427.1 or WP_006029393.1 or WP_009914094.1.
- Quinate [extracellular space] <-> Quinate [periplasm]. Quinate transport via diffusion (extracellular to periplasm), encoded by WP_009914094.1.
- Raffinose [extracellular space] <-> Raffinose [periplasm]. Raffinose transport transport via diffusion extracellular to periplasm, encoded by WP_009913979.1 or WP_009914094.1.
- D-Ribose [extracellular space] <-> D-Ribose [periplasm]. Ribose transport via diffusion (extracellular to periplasm), encoded by WP_009914094.1.
- L-Serine [extracellular space] <-> L-Serine [periplasm]. L-serine transport via diffusion (extracellular to periplasm), encoded by WP_009914094.1.
- Shikimate [extracellular space] <-> Shikimate [periplasm]. Shikimate transport via diffusion (extracellular to periplasm), encoded by WP_009914094.1.
- Sulfite [extracellular space] <-> Sulfite [periplasm]. Sulfite transport via diffusion (extracellular to periplasm), encoded by WP_006025427.1 or WP_006029393.1 or WP_009914094.1.
- Sulfate [extracellular space] <-> Sulfate [periplasm]. Sulfate transport via diffusion (extracellular to periplasm), encoded by WP_006025427.1 or WP_006029393.1 or WP_009914094.1.
- Spermidine [extracellular space] <-> Spermidine [periplasm]. Spermidine transport via diffusion (extracellular to periplasm), encoded by WP_009914094.1.
- Succinate [extracellular space] <-> Succinate [periplasm]. Succinate transport via diffusion (extracellular to periplasm), encoded by WP_009914094.1.
- Sucrose [extracellular space] <-> Sucrose [periplasm]. Sucrose transport transport via diffusion (extracellular to periplasm), encoded by WP_009914094.1.
- Sulfoacetate [extracellular space] <-> Sulfoacetate [periplasm]. Sulfoaceate transport via diffusion (extracellular to periplasm), encoded by WP_006025427.1 or WP_006029393.1 or WP_009914094.1.
- D-tartrate [extracellular space] <-> D-tartrate [periplasm]. D-tartrate transport via diffusion (extracellular to periplasm), encoded by WP_009914094.1.
- Taurine [extracellular space] <-> Taurine [periplasm]. Taurine transport via diffusion (extracellular to periplasm), encoded by WP_006025427.1 or WP_006029393.1 or WP_009914094.1.
- Thymidine [extracellular space] <-> Thymidine [periplasm]. Thymidine transport via diffusion (extracellular to periplasm), encoded by WP_009914094.1.
- Thiamin [extracellular space] <-> Thiamin [periplasm]. Thiamine transport via diffusion (extracellular to periplasm), encoded by WP_009914094.1.
- L-Threonine [extracellular space] <-> L-Threonine [periplasm]. L-threonine transport via diffusion (extracellular to periplasm), encoded by WP_009914094.1.
- Trimethylamine N-oxide [extracellular space] <-> Trimethylamine N-oxide [periplasm]. Trimethylamine N-oxide transport via diffusion (extracellular to periplasm), encoded by WP_009914094.1.
- Trimethylamine [extracellular space] <-> Trimethylamine [periplasm]. Trimethylamine transport via diffusion (extracellular to periplasm), encoded by WP_009914094.1.
- Trehalose [extracellular space] <-> Trehalose [periplasm]. Trehalose transport via diffusion (extracellular to periplasm), encoded by WP_009914094.1.
- L-Tryptophan [extracellular space] <-> L-Tryptophan [periplasm]. L-tryptophan transport via diffusion (extracellular to periplasm), encoded by WP_009914094.1.
- Thiosulfate [extracellular space] <-> Thiosulfate [periplasm]. Thiosulfate transport via diffusion (extracellular to periplasm), encoded by WP_006025427.1 or WP_006029393.1 or WP_009914094.1.
- Tetracycline [extracellular space] <-> Tetracycline [periplasm]. Tetracycline transport via diffusion (extracellular to periplasm), encoded by WP_009914094.1.
- Tyramine [extracellular space] <-> Tyramine [periplasm]. Tyramine transport via diffusion (extracellular to periplasm), encoded by WP_009914094.1.
- L-Tyrosine [extracellular space] <-> L-Tyrosine [periplasm]. L-tyrosine transport via diffusion (extracellular to periplasm), encoded by WP_009914094.1.
- Uracil [extracellular space] <-> Uracil [periplasm]. Uracil transport via diffusion (extracellular to periplasm), encoded by WP_009914094.1.
- Urea [extracellular space] <-> Urea [periplasm]. Urea transport via diffusion (extracellular to periplasm), encoded by WP_009914094.1.
- L-Valine [extracellular space] <-> L-Valine [periplasm]. L-valine transport via diffusion (extracellular to periplasm), encoded by WP_006025427.1 or WP_006029393.1 or WP_009914094.1.
- Xanthine [extracellular space] <-> Xanthine [periplasm]. Xanthine transport via diffusion (extracellular to periplasm), encoded by WP_009914094.1.
- Xanthosine [extracellular space] <-> Xanthosine [periplasm]. Xanthosine transport via diffusion (extracellular to periplasm), encoded by WP_009914094.1.
- D-Xylose [extracellular space] <-> D-Xylose [periplasm]. D-xylose transport via diffusion (extracellular to periplasm), encoded by WP_009914094.1.
- L-Xylulose [extracellular space] <-> L-Xylulose [periplasm]. L-xylulose transport via diffusion (extracellular to periplasm), encoded by WP_009914094.1.
- Zinc [extracellular space] <-> Zinc [periplasm]. Zinc (Zn+2) transport via diffusion (extracellular to periplasm), encoded by WP_006025427.1 or WP_006029393.1 or WP_009914094.1.

Genes: WP_009914094.1, WP_009913979.1, WP_006025427.1, WP_006029393.1, WP_043283212.1, WP_006025709.1

Subsystem: Transport, Outer Membrane Porin